AGORA2 Staphylococcus aureus subsp aureus CM05: Vitamin B6 metabolism
Organism: Staphylococcus aureus subsp aureus CM05
3 reactions and 4 genes.

1. 4-Hydroxy-L-threonine synthase (4HTHRS), EC 4.2.3.1
   H2O + O-Phospho-4-hydroxy-L-threonine => 4-Hydroxy-L-threonine + phosphate  (cytosol)
   Genes: HMPREF1384_RS07205
   MetaNetX MNXR239

2. Erythronate 4-phosphate (4per) dehydrogenase (PERD), EC 1.1.1.290
   4-Phospho-D-erythronate + NAD+ <=> H+ + NADH + 2-Oxo-3-hydroxy-4-phosphobutanoate  (cytosol)
   Genes: 1134842.3.2126_4.peg
   MetaNetX MNXR4160

3. Pyridoxine biosynthesis glutamine amidotransferase (PLPS), EC 2.4.2.-
   Glyceraldehyde 3-phosphate + L-glutamine + D-ribulose 5-phosphate(2-) => L-glutamate + 3 H2O + H+ + phosphate + Pyridoxal 5-phosphate  (cytosol)
   Genes: HMPREF1384_RS15185 or HMPREF1384_RS15180
   MetaNetX MNXR79873